SRR9206496.asm1 (Gibbons-Lab/2021_microbiome_course_data): Inositol phosphate metabolism
Organism: an organism or community that the file does not name
3 reactions and 3 genes.
The model file names no subsystems; reactions are grouped by the subsystem or pathway that their identifiers have in BiGG, VMH, KEGG or MetaCyc, so a group may be only a fragment of its pathway.

reaction | equation | compartment | EC | gene rule | PMID
MI1PS: Myo Inositol 1 phosphate synthase | D-Glucose 6-phosphate → 1D-myo-Inositol 1-phosphate | cytosol | 5.5.1.4 | k141_1_194 or k141_41_42 | -
MI3PS: 1D-myo-inositol-3-phosphate lyase (isomerizing) | D-Glucose 6-phosphate ⇌ 1D-myo-Inositol 3-phosphate | cytosol | 5.5.1.4 | k141_1_194 | -
MI3PP: 1D-myo-Inositol 3-phosphate phosphohydrolase | H2O + 1D-myo-Inositol 3-phosphate → Myo-Inositol + Phosphate | cytosol | 3.1.3.25 | k141_121_42 | -

Genes: k141_1_194, k141_41_42, k141_121_42